BiGGr 562_28394: Folate Metabolism
Organism: Escherichia coli (genome 562.28394)
7 reactions and 8 genes.
The model file names no subsystems; reactions are grouped by the subsystem or pathway that their identifiers have in BiGG, VMH, KEGG or MetaCyc, so a group may be only a fragment of its pathway.

1. Glycolaldehyde dehydrogenase, EC 1.2.1.21
   (Z)-1,2-ethenediol + H2O + NAD(1-) -> glycolate + 2 hydron + NADH(2-)  (cytosol)
   Genes: IHKEDPDF_01416

2. methenyltetrahydrofolate cyclohydrolase, EC 1.5.1.15, 3.5.4.9
   H2O + (6R)-5,10-methenyltetrahydrofolate <-> (6R)-10-formyltetrahydrofolate(2-) + hydron  (cytosol)
   Genes: IHKEDPDF_00525
   Rhea 23700

3. formyltetrahydrofolate deformylase, EC 3.5.1.10
   (6R)-10-formyltetrahydrofolate(2-) + H2O -> formate + hydron + (6S)-5,6,7,8-tetrahydrofolate(2-)  (cytosol)
   Genes: IHKEDPDF_01229
   Rhea 19833

4. formate-tetrahydrofolate ligase, EC 6.3.4.3
   ATP(4-) + formate + (6S)-5,6,7,8-tetrahydrofolate(2-) -> (6R)-10-formyltetrahydrofolate(2-) + ADP(3-) + phosphate  (cytosol)
   Rhea 20221

5. Glycine Cleavage System, EC 1.4.4.2, 1.8.1.4, 2.1.2.10
   glycine + NAD(1-) + (6S)-5,6,7,8-tetrahydrofolate(2-) -> CO2 + (6R)-5,10-methylenetetrahydrofolate(2-) + NADH(2-) + ammonium  (cytosol)
   Genes: IHKEDPDF_02909 and IHKEDPDF_02908 and IHKEDPDF_00110 and IHKEDPDF_02910
   Rhea 27758

6. methylenetetrahydrofolate dehydrogenase (NADP), EC 1.5.1.5
   (6R)-5,10-methylenetetrahydrofolate(2-) + NADP(3-) <-> (6R)-5,10-methenyltetrahydrofolate + NADPH(4-)  (cytosol)
   Genes: IHKEDPDF_00525
   Rhea 22812

7. Aminomethyltransferase, EC 2.1.2.10
   H2O + (6R)-5,10-methenyltetrahydrofolate -> (6S)-5-formyltetrahydrofolate(2-) + hydron  (cytosol)
   Genes: IHKEDPDF_02561
   Rhea 34767

Genes: IHKEDPDF_01229, IHKEDPDF_02909, IHKEDPDF_02908, IHKEDPDF_00110, IHKEDPDF_02910, IHKEDPDF_00525, IHKEDPDF_01416, IHKEDPDF_02561